# Thiamine metabolism - Streptococcus suis 98HAH33 (serotype 2)
KEGG pathway ssv00730
Organism: Streptococcus suis 98HAH33 (serotype 2) (Prokaryotes > Bacteria > Bacilli > Streptococcus)
Genes are placed on KEGG's reference pathway by orthology. The organism may not use every step.
Only part of this genome's gene assignments is listed here.
Class: Metabolism > Metabolism of cofactors and vitamins

[Thiamine salvage pathway, HMP/HET => TMP (module M00899, complete in this genome)]
1. 5-(2-Hydroxyethyl)-4-methylthiazole => 4-Methyl-5-(2-phosphooxyethyl)thiazole. ATP + 5-(2-Hydroxyethyl)-4-methylthiazole <=> ADP + 4-Methyl-5-(2-phosphooxyethyl)thiazole (R04448, EC 2.7.1.50). Catalysed by hydroxyethylthiazole kinase: SSU98_0733.
2. New starting compound: 4-Amino-5-hydroxymethyl-2-methylpyrimidine => 4-Amino-2-methyl-5-(phosphooxymethyl)pyrimidine. ATP + 4-Amino-5-hydroxymethyl-2-methylpyrimidine <=> ADP + 4-Amino-2-methyl-5-(phosphooxymethyl)pyrimidine (R03471, EC 2.7.1.49). Catalysed by hydroxymethylpyrimidine/phosphomethylpyrimidine kinase: SSU98_0732.
3. 4-Amino-2-methyl-5-(phosphooxymethyl)pyrimidine => 4-Amino-5-hydroxymethyl-2-methylpyrimidine diphosphate. ATP + 4-Amino-2-methyl-5-(phosphooxymethyl)pyrimidine <=> ADP + 4-Amino-5-hydroxymethyl-2-methylpyrimidine diphosphate (R04509, EC 2.7.4.7). Catalysed by hydroxymethylpyrimidine/phosphomethylpyrimidine kinase: SSU98_0732.
4. 4-Amino-5-hydroxymethyl-2-methylpyrimidine diphosphate + 4-Methyl-5-(2-phosphooxyethyl)thiazole => Thiamin monophosphate. 4-Amino-5-hydroxymethyl-2-methylpyrimidine diphosphate + 4-Methyl-5-(2-phosphooxyethyl)thiazole <=> Diphosphate + Thiamin monophosphate (R03223, EC 2.5.1.3). Catalysed by thiamine-phosphate pyrophosphorylase: SSU98_0735.

[Further reactions]
Adenylyl-[sulfur-carrier protein] => Thiocarboxy-[sulfur-carrier protein]. [Enzyme]-S-sulfanylcysteine + Adenylyl-[sulfur-carrier protein] + Reduced acceptor <=> AMP + Thiocarboxy-[sulfur-carrier protein] + [Enzyme]-cysteine + Acceptor (R07461, EC 2.8.1.4). Catalysed by tRNA uracil 4-sulfurtransferase: SSU98_0776.
4-Amino-5-hydroxymethyl-2-methylpyrimidine diphosphate + 2-(2-Carboxy-4-methylthiazol-5-yl)ethyl phosphate => Thiamin monophosphate. 4-Amino-5-hydroxymethyl-2-methylpyrimidine diphosphate + 2-(2-Carboxy-4-methylthiazol-5-yl)ethyl phosphate <=> Thiamin monophosphate + Diphosphate + CO2 (R10712, EC 2.5.1.3). Catalysed by thiamine-phosphate pyrophosphorylase: SSU98_0735.
Thiamin monophosphate => Thiamine. Thiamin monophosphate + H2O <=> Thiamine + Orthophosphate (R02135, EC 3.1.3.100). Catalysed by ribosome biogenesis GTPase / thiamine phosphate phosphatase: SSU98_1999.
Thiamine => Thiamin diphosphate. ATP + Thiamine <=> AMP + Thiamin diphosphate (R00619, EC 2.7.6.2). Catalysed by thiamine pyrophosphokinase: SSU98_1997.
Thiamin diphosphate => Thiamin monophosphate. Thiamin diphosphate + H2O <=> Thiamin monophosphate + Orthophosphate (R00615, EC 3.6.1.-). Catalysed by ribosome biogenesis GTPase / thiamine phosphate phosphatase: SSU98_1999.
Thiamin diphosphate => Thiamin triphosphate. Thiamin diphosphate + ADP <=> Thiamin triphosphate + AMP (R11319, EC 2.7.4.3). Catalysed by adenylate kinase: SSU98_0093.
[Enzyme]-cysteine + L-Cysteine => [Enzyme]-S-sulfanylcysteine. [Enzyme]-cysteine + L-Cysteine <=> [Enzyme]-S-sulfanylcysteine + L-Alanine (R07460, EC 2.8.1.7). Catalysed by cysteine desulfurase: SSU98_0775, SSU98_1079.

[Modules complete in this genome]
Thiamine salvage pathway, HMP/HET => TMP (M00899)
